One subsystem of iECS88_1305 (pascalaldo/bigg_models_data), a genome-scale metabolic model of an organism or community that the file does not name: 9 reactions and 10 genes.
The model file names no subsystems; reactions are grouped by the subsystem or pathway that their identifiers have in BiGG, VMH, KEGG or MetaCyc, so a group may be only a fragment of its pathway.

1. Glycolaldehyde dehydrogenase, EC 1.2.1.21
   Glycolaldehyde + H2O + NAD+ => Glycolate + 2 H+ + NADH  (cytosol)
   Genes: ECS88_1511

2. Aminomethyltransferase, EC 2.1.2.10
   5-Formyltetrahydrofolate + H+ => H2O + 5,10-Methenyltetrahydrofolate  (cytosol)
   Genes: ECS88_3191

3. methenyltetrahydrofolate cyclohydrolase, EC 1.5.1.15, 3.5.4.9
   H2O + 5,10-Methenyltetrahydrofolate <=> 10-Formyltetrahydrofolate + H+  (cytosol)
   Genes: ECS88_0529

4. formyltetrahydrofolate deformylase, EC 3.5.1.10
   10-Formyltetrahydrofolate + H2O => Formate + H+ + 5,6,7,8-Tetrahydrofolate  (cytosol)
   Genes: ECS88_1300

5. formate-tetrahydrofolate ligase, EC 6.3.4.3
   ATP + Formate + 5,6,7,8-Tetrahydrofolate => 10-Formyltetrahydrofolate + ADP + Phosphate  (cytosol)

6. Glycine Cleavage System, EC 1.4.4.2, 1.8.1.4, 2.1.2.10
   Glycine + NAD+ + 5,6,7,8-Tetrahydrofolate => CO2 + 5,10-Methylenetetrahydrofolate + NADH + Ammonium  (cytosol)
   Genes: ECS88_3183 and ECS88_3182 and ECS88_3184 and ECS88_0125

7. methylenetetrahydrofolate dehydrogenase (NADP), EC 1.5.1.5
   5,10-Methylenetetrahydrofolate + NADP+ <=> 5,10-Methenyltetrahydrofolate + NADPH  (cytosol)
   Genes: ECS88_0529

8. Tetrahydrofolate aminomethyltransferase, EC 2.1.2.10
   H2O + 5,10-Methenyltetrahydrofolate => 5-Formyltetrahydrofolate + H+  (cytosol)
   Genes: ECS88_2721

9. 5,10-methylenetetrahydrofolate reductase (NADH), EC 1.5.1.20
   2 H+ + 5,10-Methylenetetrahydrofolate + NADH => 5-Methyltetrahydrofolate + NAD+  (cytosol)
   Genes: ECS88_4397

Genes: ECS88_3191, ECS88_1300, ECS88_1511, ECS88_3183, ECS88_3182, ECS88_3184, ECS88_0125, ECS88_0529, ECS88_4397, ECS88_2721

Subsystem: Folate Metabolism